One subsystem of AGORA2 Staphylococcus aureus subsp aureus 21200, a genome-scale metabolic model of Staphylococcus aureus subsp aureus 21200, version 2.01: 8 reactions and 9 genes.

1. L-alanine dehydrogenase, EC 1.4.1.1
   L-alanine + Water + Nicotinamide adenine dinucleotide -> proton + Nicotinamide adenine dinucleotide - reduced + Ammonium + Pyruvate  (cytosol)
   Genes: 904730.3.305.peg or 904730.3.559.peg

2. Alanine Racemase, EC 5.1.1.1
   L-alanine <-> D-alanine  (cytosol)
   Genes: 904730.3.1837.peg

3. D-alanine--D-alanine ligase (EC 6.3.2.4)
   2 D-alanine + ATP -> ADP + D-Alanyl-D-alanine + proton + hydrogenphosphate  (cytosol)

4. Argininosuccinate Lyase, EC 4.3.2.1
   N(omega)-(L-Arginino)succinate <-> L-arginine + Fumarate  (cytosol)
   Genes: 904730.3.2356_26.peg or 904730.3.783_25.peg

5. Argininosuccinate Synthase, EC 6.3.4.5
   L-aspartate + ATP + L-citrulline -> AMP + N(omega)-(L-Arginino)succinate + proton + Diphosphate  (cytosol)
   Genes: 904730.3.2355_23.peg

6. Asparagine Synthase (Glutamine-Hydrolysing), EC 6.3.5.4
   L-aspartate + ATP + L-glutamine + Water -> AMP + L-asparagine + L-glutamate + proton + Diphosphate  (cytosol)

7. L-Asparagine Amidohydrolase / Cyanoamino Acid Metabolism / Nitrogen Metabolism Ec:3.5.1.1 Ec:3.5.1.38
   L-asparagine + Water -> L-aspartate + Ammonium  (cytosol)
   Genes: 904730.3.344_15.peg

8. Aspartate Transaminase, EC 2.6.1.1
   2-Oxoglutarate + L-aspartate <-> L-glutamate + Oxaloacetate  (cytosol)
   Genes: 904730.3.1420.peg or 904730.3.812.peg

Genes: 904730.3.305.peg, 904730.3.559.peg, 904730.3.1837.peg, 904730.3.2356_26.peg, 904730.3.783_25.peg, 904730.3.2355_23.peg, 904730.3.1420.peg, 904730.3.812.peg, 904730.3.344_15.peg

Subsystem: Alanine and aspartate metabolism